Model Exported from COBRA Toolbox (emilpaulitz/PCM): photorespiration
Organism: an organism or community that the file does not name
8 reactions and 9 genes.

- NAD+ + Malate <-> NADH + Oxaloacetate + H+, proton in the chloroplast. (S)-malate:NAD+ oxidoreductase (EC 1.1.1.37), encoded by ATAre_1_3G42780. Rhea 21432, 21433; KEGG R00342; MetaNetX MNXR101439.
- NAD+ + (R)-N6-dihydrolipoyl-L-lysyl-(protein) <-> NADH + H+, proton + (R)-N6-lipoyl-L-lysyl-[protein] in the chloroplast. dihydrolipoylprotein:NAD+ oxidoreductase (EC 1.8.1.4), no gene assigned. KEGG R03815; MetaNetX MNXR144967.
- H2O, water + Glycine + 5,10-Methylenetetrahydrofolate <-> Serine + 5,6,7,8-Tetrahydrofolate in the chloroplast. 5,10-Methylenetetrahydrofolate:glycine hydroxymethyltransferase (EC 2.1.2.1), encoded by ATAre_1_4G39140. Rhea 15481, 15482; KEGG R00945; MetaNetX MNXR188117.
- Glycerate [chloroplast] <-> D-glycerate [cytosol] + photorespiration exchange constraint [chloroplast]. glycerate transporter, no gene assigned.
- Glycolate [chloroplast] <-> Glycolate [cytosol] + photorespiration exchange constraint [chloroplast]. glycolate transporter, no gene assigned.
- Adenosine 5-triphosphate + Glycerate -> Adenosine 5-diphosphate + H+, proton + 3-Phosphoglycerate in the chloroplast. GCEA kinase (EC 2.7.1.31), encoded by ATAre_1_1G71240. Rhea 23516, 23517; KEGG R01514; MetaNetX MNXR100328.
- O2, oxygen + Ribulose 1,5-bisphosphate + 3 rubisco carboxylation/oxygenation constraint -> 2 H+, proton + 3-Phosphoglycerate + 2-Phosphoglycolate in the chloroplast. RuBisCO (EC 4.1.1.39), encoded by (AtCg00490 and (ATAre_1_1G58820 or ATAre_1_5G37360 or ATAre_1_5G37370 or ATAre_1_5G37380)) or (AtCg00490 and (ATAre_1_1G58820 or ATAre_1_5G37360 or ATAre_1_5G37370 or ATAre_1_5G37380)) or (AtCg00490 and (ATAre_1_1G58820 or ATAre_1_5G37360 or ATAre_1_5G37370 or ATAre_1_5G37380)) or (AtCg00490 and (ATAre_1_1G58820 or ATAre_1_5G37360 or ATAre_1_5G37370 or ATAre_1_5G37380)). Rhea 36631, 36632; KEGG R03140; MetaNetX MNXR191183.
- H2O, water + 2-Phosphoglycolate -> Orthophosphate + Glycolate in the chloroplast. 2-phosphoglycolate phosphohydrolase (EC 3.1.3.18), encoded by ATAre_1_5G36070. Rhea 14369, 14370; KEGG R01334; MetaNetX MNXR102543.